Lactococcus_lactis_MG1363 (cnapy-org/metabolic-pathway-maps): Nucleotide Salvage PathwaysGENE ASSOCIATION: ( llmg 1542 or llmg 0281 )PROTEIN CLASS: 1.17.4.2PROTEIN ASSOCIATION: ( NrdI ) or ( NrdD )
Organism: Lactococcus lactis
4 reactions and 2 genes.

1. ribonucleoside triphosphate reductase UTP (RNTR4), EC 1.17.4.2
   UTP + Reduced thioredoxin → H2O + Oxidized thioredoxin + dUTP  (cytosol)
   Genes: llmg_1542 or llmg_0281

2. ribonucleoside triphosphate reductase GTP (RNTR2), EC 1.17.4.2
   Reduced thioredoxin + GTP → H2O + Oxidized thioredoxin + dGTP  (cytosol)
   Genes: llmg_1542 or llmg_0281

3. ribonucleoside triphosphate reductase CTP (RNTR3), EC 1.17.4.2
   CTP + Reduced thioredoxin → H2O + dCTP + Oxidized thioredoxin  (cytosol)
   Genes: llmg_1542 or llmg_0281

4. ribonucleoside triphosphate reductase ATP (RNTR1), EC 1.17.4.2
   Reduced thioredoxin + ATP → H2O + Oxidized thioredoxin + dATP  (cytosol)
   Genes: llmg_1542 or llmg_0281